AGORA2 Clostridium bifermentans ATCC 19299: Glycolysis/gluconeogenesis
Organism: Clostridium bifermentans ATCC 19299
32 reactions and 38 genes.

- H2O + Salicin 6-phosphate => 2-(Hydroxymethyl)phenol + D-Glucose 6-phosphate in the cytosol. 6-phospho-beta-glucosidase (EC 3.2.1.86), encoded by g.208271.CDS.2383 or g.208271.CDS.368. MetaNetX MNXR68225.
- D-Glucose 6-phosphate <=> beta-D-glucose 6-phosphate in the cytosol. alpha-D-Glucose 6-phosphate ketol-isomerase (EC 5.3.1.9), encoded by g.208271.CDS.2351. MetaNetX MNXR69084.
- beta-D-glucose 6-phosphate <=> D-Fructose 6-phosphate in the cytosol. beta-D-Glucose 6-phosphate ketol-isomerase (EC 5.3.1.9), encoded by g.208271.CDS.2351. MetaNetX MNXR82946.
- ATP + D-Fructose 6-phosphate => ADP + D-Fructose 1,6-bisphosphate + H+ in the cytosol. Phosphofructokinase (EC 2.7.1.11), encoded by g.208271.CDS.2038 or (g.208271.CDS.248 or g.208271.CDS.852). MetaNetX MNXR102507.
- D-Fructose 1,6-bisphosphate <=> Dihydroxyacetone phosphate + Glyceraldehyde 3-phosphate in the cytosol. Fructose-Bisphosphate Aldolase (EC 4.1.2.13), encoded by g.208271.CDS.413. Rhea 14732; KEGG R01068; MetaNetX MNXR99459.
- Dihydroxyacetone phosphate <=> Glyceraldehyde 3-phosphate in the cytosol. Triose-Phosphate Isomerase (EC 5.3.1.1), encoded by g.208271.CDS.2724. KEGG R01015; MetaNetX MNXR104918.
- Glyceraldehyde 3-phosphate + NAD+ + phosphate <=> 3-Phospho-D-glyceroyl phosphate + H+ + NADH in the cytosol. Glyceraldehyde-3-Phosphate Dehydrogenase (EC 1.2.1.12, 1.2.1.59), encoded by g.208271.CDS.2540 or g.208271.CDS.1635. Rhea 10303; KEGG R01061; MetaNetX MNXR100040.
- 3-Phospho-D-glyceroyl phosphate <=> 2,3-bisphosphonato-D-glycerate(5-) + H+ in the cytosol. Diphosphoglyceromutase (EC 5.4.2.4), encoded by g.208271.CDS.2554 or g.208271.CDS.1132. MetaNetX MNXR97765.
- 3-Phospho-D-glycerate + ATP <=> 3-Phospho-D-glyceroyl phosphate + ADP in the cytosol. Phosphoglycerate Kinase (EC 2.7.2.3), encoded by g.208271.CDS.2091 or (g.208271.CDS.1553 or g.208271.CDS.711). Rhea 14804; KEGG R01512; MetaNetX MNXR102538.
- D-Fructose 1,6-bisphosphate + H2O => D-Fructose 6-phosphate + phosphate in the cytosol. Fructose-Bisphosphatase (EC 3.1.3.11), encoded by g.208271.CDS.2030 or g.208271.CDS.1912 or g.208271.CDS.210. MetaNetX MNXR99465.
- D-Glucose 6-phosphate <=> D-Fructose 6-phosphate in the cytosol. Glucose-6-Phosphate Isomerase (EC 5.3.1.9), encoded by g.208271.CDS.2351. MetaNetX MNXR102535.
- D-Glucose 1-phosphate <=> D-Glucose 6-phosphate in the cytosol. Phosphoglucomutase (EC 5.4.2.2, 5.4.2.5, 5.4.2.8), no gene assigned. KEGG R08639; MetaNetX MNXR102548.
- H2O + Salicin 6-phosphate => 2-(Hydroxymethyl)phenol + beta-D-glucose 6-phosphate in the cytosol. Salicin 6 phosphate glucohydrolase (EC 3.2.1.86), encoded by (g.208271.CDS.2383 or g.208271.CDS.368) or (g.208271.CDS.368 or g.208271.CDS.2383). MetaNetX MNXR54928.
- Arbutin 6-phosphate + H2O => D-Glucose 6-phosphate + Hydroquinone in the cytosol. Arbutin 6-phosphate glucohydrolase (EC 3.2.1.86), encoded by g.208271.CDS.2383 or g.208271.CDS.368. MetaNetX MNXR80352.
- Arbutin 6-phosphate + H2O => beta-D-glucose 6-phosphate + Hydroquinone in the cytosol. Arbutin 6-phosphate glucohydrolase (EC 3.2.1.86), encoded by (g.208271.CDS.368 or g.208271.CDS.2383) or (g.208271.CDS.368 or g.208271.CDS.2383). MetaNetX MNXR79708.
- Ethanol + NAD+ <=> Acetaldehyde + H+ + NADH in the cytosol. alcohol dehydrogenase (ethanol) (EC 1.1.1.1, 1.1.1.71), encoded by (g.208271.CDS.3301 or g.208271.CDS.1306 or g.208271.CDS.3314 or g.208271.CDS.758) or (g.208271.CDS.758 or g.208271.CDS.3314 or g.208271.CDS.1306 or g.208271.CDS.3301). Rhea 25293; KEGG R00754; MetaNetX MNXR95725.
- Acetaldehyde + H2O + NAD+ => Acetate + 2 H+ + NADH in the cytosol. Aldehyde Dehydrogenase (Acetaldehyde, NAD) (EC 1.2.1.3, 1.2.1.5), encoded by g.208271.CDS.787. Rhea 25297; KEGG R00710; MetaNetX MNXR95749.
- 6-Phospho-beta-D-glucosyl-(1,4)-D-glucose + H2O => D-Glucose 6-phosphate + D-glucose in the cytosol. 6-phospho-beta-glucosidase (EC 3.2.1.86), encoded by (g.208271.CDS.368 or g.208271.CDS.2383) or (g.208271.CDS.2383 or g.208271.CDS.368). MetaNetX MNXR93692.
- beta D-glucose <=> D-glucose in the cytosol. aldose 1-epimerase (glucose), reversible (EC 5.1.3.3), encoded by g.208271.CDS.2880. MetaNetX MNXR93728.
- ATP + D-glucose => ADP + D-Glucose 6-phosphate + H+ in the cytosol. Hexokinase (D-Glucose:ATP) (EC 2.7.1.1, 2.7.1.2), encoded by g.208271.CDS.2320. Rhea 17828; KEGG R00299; MetaNetX MNXR100612.
- D-Glycerate 2-phosphate <=> H2O + Phosphoenolpyruvate in the cytosol. Enolase (EC 4.2.1.11), encoded by g.208271.CDS.2747. Rhea 10167; KEGG R00658; MetaNetX MNXR97932.
- ADP + H+ + Phosphoenolpyruvate => ATP + Pyruvate in the cytosol. Pyruvate Kinase (EC 2.7.1.40), encoded by g.208271.CDS.2656 or g.208271.CDS.2908. Rhea 18160; KEGG R00200; MetaNetX MNXR103371.
- L-lactate + NAD+ <=> H+ + NADH + Pyruvate in the cytosol. L-Lactate Dehydrogenase (EC 1.1.1.27), encoded by g.208271.CDS.2083 or g.208271.CDS.2083. Rhea 23447; KEGG R00703; MetaNetX MNXR101040.
- ATP + phosphate + Pyruvate => AMP + H+ + Phosphoenolpyruvate + Diphosphate in the cytosol. Pyruvate,phosphate dikinase. (EC 2.7.9.1), encoded by g.208271.CDS.1431. MetaNetX MNXR4389.
- ATP + D-Fructose 1-phosphate => ADP + D-Fructose 1,6-bisphosphate + H+ in the cytosol. fructose-1-phosphate kinase (EC 2.7.1.56), encoded by (g.208271.CDS.994 and g.208271.CDS.1482) or g.208271.CDS.2336. MetaNetX MNXR2301.
- ATP + D-Glucose 1-phosphate + H+ => ADP alpha-D-glucoside(2-) + Diphosphate in the cytosol. glucose-1-phosphate adenylyltransferase (EC 2.7.7.27), encoded by g.208271.CDS.338 and g.208271.CDS.493. MetaNetX MNXR33815.
- ATP + beta D-glucose => ADP + beta-D-glucose 6-phosphate + H+ in the cytosol. ATPD-glucose 6-phosphotransferase (EC 2.7.1.1), encoded by g.208271.CDS.2320. MetaNetX MNXR5673.
- dihydrolipoamide + NAD+ => H+ + lipoamide + NADH in the cytosol. pyruvate dehydrogenase (dihydrolipoamide dehydrogenase) (EC 1.8.1.4), encoded by g.208271.CDS.965. MetaNetX MNXR55548.
- GTP + Oxaloacetate => CO2 + GDP + Phosphoenolpyruvate in the cytosol. Phosphoenolpyruvate Carboxykinase (GTP) (EC 4.1.1.32), encoded by g.208271.CDS.2829. MetaNetX MNXR69652.
- ATP + D-Tagatose 6-phosphate => ADP + H+ + D-Tagatose 1,6-biphosphate in the cytosol. Phosphofructokinase (EC 2.7.1.11), encoded by (g.208271.CDS.994 and g.208271.CDS.1482) or g.208271.CDS.2038 or (g.208271.CDS.852 or g.208271.CDS.248) or g.208271.CDS.2336. MetaNetX MNXR4173.
- D-Glycerate 2-phosphate <=> 3-Phospho-D-glycerate in the cytosol. Phosphoglycerate Mutase (EC 5.4.2.1, 5.4.2.11, 5.4.2.12), encoded by g.208271.CDS.2556. Rhea 15904; KEGG R01518; MetaNetX MNXR102547.
- D-Glyceraldehyde + H2O + NAD+ <=> D-glycerate + 2 H+ + NADH in the cytosol. D-Glyceraldehyde:NAD+ Oxidoreductase Ec:1.2.1.3, encoded by g.208271.CDS.787. MetaNetX MNXR2740.

Genes: g.208271.CDS.2383, g.208271.CDS.368, g.208271.CDS.3301, g.208271.CDS.1306, g.208271.CDS.3314, g.208271.CDS.758, g.208271.CDS.787, g.208271.CDS.2554, g.208271.CDS.1132, g.208271.CDS.2747, g.208271.CDS.413, g.208271.CDS.2030, g.208271.CDS.1912, g.208271.CDS.210, g.208271.CDS.994, g.208271.CDS.1482, g.208271.CDS.2336, g.208271.CDS.2351, g.208271.CDS.2880, g.208271.CDS.2540, g.208271.CDS.1635, g.208271.CDS.338, g.208271.CDS.493, g.208271.CDS.2320, g.208271.CDS.2083, g.208271.CDS.965, g.208271.CDS.2829, g.208271.CDS.2038, g.208271.CDS.248, g.208271.CDS.852, g.208271.CDS.2091, g.208271.CDS.1553, g.208271.CDS.711, g.208271.CDS.2556, g.208271.CDS.1431, g.208271.CDS.2656, g.208271.CDS.2908, g.208271.CDS.2724